A KEGG organism pathway
Organism: Bacillus sp. JS (Prokaryotes > Bacteria > Bacilli > Bacillus)
Derived from the reference map by orthology, which does not show that the pathway is active here.

Reactions:
- Propanoyl-CoA <=> Propenoyl-CoA. Electron-transferring flavoprotein + Propanoyl-CoA <=> Reduced electron-transferring flavoprotein + Propenoyl-CoA (R04432, EC 1.3.8.1). Catalysed by butyryl-CoA dehydrogenase: MY9_3801.
- 3-Oxopropanoate => Acetyl-CoA. 3-Oxopropanoate + CoA + NAD+ <=> Acetyl-CoA + CO2 + NADH + H+ (R00705, EC 1.2.1.18, 1.2.1.27). Catalysed by malonate-semialdehyde dehydrogenase (acetylating) / methylmalonate-semialdehyde dehydrogenase: MY9_4107.
- 3-Oxopropanoate => Acetyl-CoA. 3-Oxopropanoate + CoA + NADP+ <=> Acetyl-CoA + CO2 + NADPH + H+ (R00706, EC 1.2.1.18). Catalysed by malonate-semialdehyde dehydrogenase (acetylating) / methylmalonate-semialdehyde dehydrogenase: MY9_4107.
- Propanoyl-CoA => (S)-Methylmalonyl-CoA. ATP + Propanoyl-CoA + HCO3- <=> ADP + Orthophosphate + (S)-Methylmalonyl-CoA (R01859, EC 6.4.1.3). Catalysed by propionyl-CoA carboxylase beta subunit: MY9_2411.
- (S)-Methylmalonyl-CoA <=> (R)-Methylmalonyl-CoA. (R)-Methylmalonyl-CoA <=> (S)-Methylmalonyl-CoA (R02765, EC 5.1.99.1). Catalysed by methylmalonyl-CoA/ethylmalonyl-CoA epimerase: MY9_2412.
- 2-Methylcitrate => (Z)-But-2-ene-1,2,3-tricarboxylate. 2-Methylcitrate <=> (Z)-But-2-ene-1,2,3-tricarboxylate + H2O (R04424, EC 4.2.1.79). Catalysed by 2-methylcitrate dehydratase: MY9_2431.
- (2S,3R)-3-Hydroxybutane-1,2,3-tricarboxylate <=> Succinate. (2S,3R)-3-Hydroxybutane-1,2,3-tricarboxylate <=> Pyruvate + Succinate (R00409, EC 4.1.3.30). Catalysed by methylisocitrate lyase: MY9_2430.
- Propanoyl-CoA <=> Propionyladenylate. Propionyladenylate + CoA <=> AMP + Propanoyl-CoA (R00926, EC 6.2.1.1). Catalysed by acetyl-CoA synthetase: MY9_2956, MY9_2971.
- Propionyladenylate <=> Propanoate. ATP + Propanoate <=> Diphosphate + Propionyladenylate (R01354, EC 6.2.1.1). Catalysed by acetyl-CoA synthetase: MY9_2956, MY9_2971.
- Propanoyl phosphate <=> Propanoyl-CoA. Propanoyl-CoA + Orthophosphate <=> Propanoyl phosphate + CoA (R00921, EC 2.3.1.8). Catalysed by phosphate acetyltransferase: MY9_3856.
- Thiamin diphosphate + 2-Oxobutanoate => 2-(alpha-Hydroxypropyl)thiamine diphosphate. 2-Oxobutanoate + Thiamin diphosphate <=> 2-(alpha-Hydroxypropyl)thiamine diphosphate + CO2 (R10996, EC 1.2.4.4). Catalysed by 2-oxoisovalerate dehydrogenase E1 component subunit alpha: MY9_2423.
- 2-(alpha-Hydroxypropyl)thiamine diphosphate + Enzyme N6-(lipoyl)lysine <=> Enzyme N6-(S-propyldihydrolipoyl)lysine + Thiamin diphosphate (R10997, EC 1.2.4.4). Catalysed by 2-oxoisovalerate dehydrogenase E1 component subunit alpha: MY9_2423.
- Enzyme N6-(S-propyldihydrolipoyl)lysine => Enzyme N6-(dihydrolipoyl)lysine + Propanoyl-CoA. Propanoyl-CoA + Enzyme N6-(dihydrolipoyl)lysine <=> CoA + Enzyme N6-(S-propyldihydrolipoyl)lysine (R10998, EC 2.3.1.168). Catalysed by 2-oxoisovalerate dehydrogenase E2 component (dihydrolipoyl transacylase): MY9_2422.
- Enzyme N6-(dihydrolipoyl)lysine => Enzyme N6-(lipoyl)lysine. Enzyme N6-(dihydrolipoyl)lysine + NAD+ <=> Enzyme N6-(lipoyl)lysine + NADH + H+ (R07618, EC 1.8.1.4). Catalysed by dihydrolipoyl dehydrogenase: MY9_0900, MY9_1600, MY9_2424.
- Propanoate <=> Propanoyl phosphate. ATP + Propanoate <=> ADP + Propanoyl phosphate (R01353, EC 2.7.2.1). Catalysed by acetate kinase: MY9_2945.
- Propenoyl-CoA => Propanoyl-CoA. Propanoyl-CoA + NADP+ <=> Propenoyl-CoA + NADPH + H+ (R00919, EC 1.3.1.-). Catalysed by acrylyl-CoA reductase (NADPH): MY9_1133.
- beta-Alanine <=> 3-Oxopropanoate. beta-Alanine + 2-Oxoglutarate <=> 3-Oxopropanoate + L-Glutamate (R00908, EC 2.6.1.19). Catalysed by 4-aminobutyrate aminotransferase / (S)-3-amino-2-methylpropionate transaminase / 5-aminovalerate transaminase: MY9_0406.
- Acetyl-CoA => Malonyl-CoA. ATP + Acetyl-CoA + HCO3- <=> ADP + Orthophosphate + Malonyl-CoA (R00742, EC 6.4.1.2). Catalysed by acetyl-CoA carboxylase, biotin carboxylase subunit: MY9_1992, MY9_2456; acetyl-CoA carboxylase carboxyl transferase subunit alpha: MY9_2914; acetyl-CoA carboxylase carboxyl transferase subunit beta: MY9_2915; acetyl-CoA carboxylase biotin carboxyl carrier protein: MY9_1991, MY9_2457.
- (S)-Methylmalonate semialdehyde => Propanoyl-CoA. (S)-Methylmalonate semialdehyde + CoA + NAD+ <=> Propanoyl-CoA + CO2 + NADH + H+ (R00935, EC 1.2.1.27). Catalysed by malonate-semialdehyde dehydrogenase (acetylating) / methylmalonate-semialdehyde dehydrogenase: MY9_4107.
- Succinate <=> Succinyl-CoA. ATP + Succinate + CoA <=> ADP + Orthophosphate + Succinyl-CoA (R00405, EC 6.2.1.5). Catalysed by succinyl-CoA synthetase alpha subunit: MY9_1756; succinyl-CoA synthetase beta subunit: MY9_1755.
- 2-Hydroxybutanoic acid <=> 2-Oxobutanoate. 2-Hydroxybutanoic acid + NAD+ <=> 2-Oxobutanoate + NADH + H+ (R01000, EC 1.1.1.27). Catalysed by L-lactate dehydrogenase: MY9_0313.
- Glycerone phosphate => Methylglyoxal. Glycerone phosphate <=> Methylglyoxal + Orthophosphate (R01016, EC 4.2.3.3). Catalysed by methylglyoxal synthase: MY9_2253.
- (S)-Lactaldehyde <=> Methylglyoxal. (S)-Lactaldehyde + NADP+ <=> Methylglyoxal + NADPH + H+ (R02260, EC 1.1.1.283). Catalysed by methylglyoxal/glyoxal reductase: MY9_3386, MY9_2896.

This pathway is Propanoate metabolism - Bacillus sp. JS.
KEGG pathway bjs00640
Class: Metabolism > Carbohydrate metabolism

Modules complete in this genome:
- Methylcitrate cycle (M00982)
